Plant polysaccharide degradation in Streptococcus agalactiae BSU247
Subsystem of AGORA2 Streptococcus agalactiae BSU247, a genome-scale metabolic model of Streptococcus agalactiae BSU247, version 2.01. It holds 5 reactions and 4 genes.

1. UDP-apiose:apigenin 7-O-beta-D-glucoside 2-O-beta-D-apiofuranosyltransferase (ABGAFT)
   Apigenin 7-O-beta-D-glucoside + UDP-apiose <-> Apigenin 7-O-[beta-D-apiosyl-(1->2)-beta-D-glucoside] + H+ + UDP  (cytosol)
   Genes: SAG0099_RS117865

2. Digalacturonate hydrolase (DGNTH)
   Digalacturonate + H2O <-> 2 D-Galacturonate  (cytosol)
   Genes: SAG0099_RS116185

3. a-galactosidase (melibiose) (GALS3), EC 3.2.1.22
   H2O + Melibiose -> D-Galactose + D-glucose  (cytosol)
   Genes: WP_001122135.1 or SAG0099_RS114285

4. a-galactosidase (stachyose) (STYSGH), EC 3.2.1.22
   H2O + Stachyose <-> D-Galactose + Raffinose  (cytosol)
   Genes: SAG0099_RS114285 or WP_001122135.1

5. Raffinose galactohydrolase (RAFGH), EC 3.2.1.22
   H2O + Raffinose -> D-Galactose + Sucrose  (cytosol)
   Genes: SAG0099_RS114285 or WP_001122135.1

Genes: SAG0099_RS117865, SAG0099_RS116185, WP_001122135.1, SAG0099_RS114285